# Cardiolipin Biosynthesis CL(22:5(7Z,10Z,13Z,16Z,19Z)/16:1(9Z)/18:4(6Z,9Z,12Z,15Z)/20:5(5Z,8Z,11Z,14Z,17Z)) (SMP0237016)

Organism: Homo sapiens
Category: Metabolite Pathway / Metabolic

## Description
Cardiolipin (CL) is an important component of the inner mitochondrial membrane where it constitutes about 20% of the total lipid composition. It is essential for the optimal function of numerous enzymes that are involved in mitochondrial energy metabolism (Wikipedia). Cardiolipin biosynthesis occurs mainly in the mitochondria, but there also exists an alternative synthesis route for CDP-diacylglycerol that takes place in the endoplasmic reticulum. This second route may supplement this pathway. All membrane-localized enzymes are coloured dark green in the image. First, dihydroxyacetone phosphate (or glycerone phosphate) from glycolysis is used by the cytosolic enzyme glycerol-3-phosphate dehydrogenase [NAD(+)] to synthesize sn-glycerol 3-phosphate. Second, the mitochondrial outer membrane enzyme glycerol-3-phosphate acyltransferase esterifies an acyl-group to the sn-1 position of sn-glycerol 3-phosphate to form 1-acyl-sn-glycerol 3-phosphate (lysophosphatidic acid or LPA). Third, the enzyme 1-acyl-sn-glycerol-3-phosphate acyltransferase converts LPA into phosphatidic acid (PA or 1,2-diacyl-sn-glycerol 3-phosphate) by esterifying an acyl-group to the sn-2 position of the glycerol backbone. PA is then transferred to the inner mitochondrial membrane to continue cardiolipin synthesis. Fourth, magnesium-dependent phosphatidate cytidylyltransferase catalyzes the conversion of PA into CDP-diacylglycerol. Fifth, CDP-diacylglycerol--glycerol-3-phosphate 3-phosphatidyltransferase synthesizes phosphatidylglycerophosphate (PGP). Sixth, phosphatidylglycerophosphatase and protein-tyrosine phosphatase dephosphorylates PGP to form phosphatidylglycerol (PG). Last, cardiolipin synthase catalyzes the synthesis of cardiolipin by transferring a phosphatidyl group from a second CDP-diacylglycerol to PG. It requires a divalent metal cation cofactor.

## Reactions among these elements
1. Dihydroxyacetone phosphate + NADH => Glycerol 3-phosphate + NAD; catalysed by Glycerol-3-phosphate dehydrogenase [NAD(+)], cytoplasmic (GPD1)
2. Clupanodonoyl-CoA + Glycerol 3-phosphate => Coenzyme A + LysoPA(22:5(7Z,10Z,13Z,16Z,19Z)/0:0); catalysed by Glycerol-3-phosphate acyltransferase (GPAM)
3. LysoPA(22:5(7Z,10Z,13Z,16Z,19Z)/0:0) + Palmitoleyl-CoA => PA(22:5(7Z,10Z,13Z,16Z,19Z)/16:1(9Z)) + Coenzyme A; catalysed by 1-Acyl-sn-glycerol-3-phosphate acyltransferase epsilon (AGPAT5)
4. Cytidine triphosphate + PA(22:5(7Z,10Z,13Z,16Z,19Z)/16:1(9Z)) => Pyrophosphate + CDP-DG(22:5(7Z,10Z,13Z,16Z,19Z)/16:1(9Z)); catalysed by Phosphatidate cytidylyltransferase 2 (CDS2)
5. CDP-DG(22:5(7Z,10Z,13Z,16Z,19Z)/16:1(9Z)) + Glycerol 3-phosphate => PGP(22:5(7Z,10Z,13Z,16Z,19Z)/16:1(9Z)) + Cytidine monophosphate; catalysed by CDP-diacylglycerol--glycerol-3-phosphate 3-phosphatidyltransferase, mitochondrial (PGS1)

## Proteins
Glycerol-3-phosphate dehydrogenase [NAD(+)], cytoplasmic (GPD1, P21695); 1-Acyl-sn-glycerol-3-phosphate acyltransferase epsilon (AGPAT5, Q9NUQ2); Phosphatidate cytidylyltransferase 2 (CDS2, O95674); CDP-diacylglycerol--glycerol-3-phosphate 3-phosphatidyltransferase, mitochondrial (PGS1, Q32NB8); Phosphatidylglycerophosphatase and protein-tyrosine phosphatase 1 (PTPMT1, Q8WUK0); Cardiolipin synthase (CRLS1, Q9UJA2); Glycerol-3-phosphate acyltransferase

## Genes in the diagram
GPAM

## Metabolites
CDP-DG(22:5(7Z,10Z,13Z,16Z,19Z)/16:1(9Z)); Clupanodonoyl-CoA; Coenzyme A; Cytidine monophosphate; Cytidine triphosphate; Dihydroxyacetone phosphate; Glycerol 3-phosphate; Hydrogen Ion; LysoPA(22:5(7Z,10Z,13Z,16Z,19Z)/0:0); NAD; NADH; PA(22:5(7Z,10Z,13Z,16Z,19Z)/16:1(9Z)); Palmitoleyl-CoA; PG(16:0/16:0); PGP(22:5(7Z,10Z,13Z,16Z,19Z)/16:1(9Z)); Phosphate; Pyrophosphate; Water

## References
PMID 16678169, PMID 21173190, PMID 22409430, PMID 16460752, PMID 24549054, PMID 7772607, PMID 14702039, PMID 17974005